Path2Models BMID000000141330: Stilbenoid, diarylheptanoid and gingerol biosynthesis
Organism: Aromatoleum aromaticum (strain EbN1)
1 reaction and 1 gene.
The model assigns no subsystems; reactions are grouped by the KEGG pathway of their KEGG reaction, so a group may be only a fragment of its pathway. Arrows are two-way because the pipeline did not curate directions.

1. R04257, EC 1.14.-.-
   piceatannol <-> trans-resveratrol  (intracellular)
   Genes: ebA6767